One subsystem of pfal_Ook (Chenmengpin/computational-biology), a genome-scale metabolic model of Plasmodium falciparum 3D7: 29 reactions and 21 genes.

1. adentylate kinase (GTP), EC 2.7.4.10, 2.7.4.4
   AMP + GTP ⇌ ADP + GDP  (mitochondria)
   Genes: GAK

2. cytidylate kinase (CMP), EC 2.7.4.14, 2.7.4.25
   ATP + CMP ⇌ ADP + CDP  (cytosol)
   Genes: PF3D7_0111500

3. nucleoside-diphosphate kinase (ATP:CDP), EC 2.7.4.6
   ATP + CDP ⇌ ADP + CTP  (cytosol)
   Genes: NDK or PF3D7_0605600

4. ribonucleoside-diphosphate reductase (CDP) (glutaredoxin)
   CDP + glutaredoxin(reduced) → dCDP + glutaredoxin(oxidized) + H2O  (cytosol)
   Genes: PF3D7_1437200 and RNR and PF3D7_1015800 and GRX1

5. cytidylate kinase (dCMP), EC 2.7.4.13, 2.7.4.14, 2.7.4.25
   ATP + dCMP ⇌ ADP + dCDP  (cytosol)
   Genes: PF3D7_0111500

6. nucleoside-diphosphate kinase (ATP:dCDP), EC 2.7.4.6
   ATP + dCDP ⇌ ADP + dCTP  (cytosol)
   Genes: NDK or PF3D7_0605600

7. dihydrofolate reductase, EC 1.5.1.3
   7,8-Dihydrofolate + H+ + Nicotinamideadeninedinucleotidephosphate-reduced ⇌ Nicotinamideadeninedinucleotidephosphate + 5,6,7,8-Tetrahydrofolate  (cytosol)
   Genes: DHFR-TS

8. dihydoorotic acid dehydrogenase (menaquinone4)
   (S)-Dihydroorotate + Menaquinone4 → Menaquinol4 + Orotate  (mitochondria)
   Genes: DHODH

9. dihydoorotic acid dehydrogenase (quinone8)
   (S)-Dihydroorotate + Ubiquinone-8 → Orotate + Ubiquinol-8  (mitochondria)
   Genes: DHODH

10. dihydroorotase, EC 3.5.2.3
   (S)-Dihydroorotate + H2O ⇌ N-Carbamoyl-L-aspartate + H+  (cytosol)
   Genes: PF3D7_1472900

11. dTMP kinase, EC 2.7.4.12, 2.7.4.13, 2.7.4.9
   ATP + dTMP ⇌ ADP + dTDP  (cytosol)
   Genes: TMK

12. nucleoside-diphosphate kinase (ATP:dTDP), EC 2.7.4.6
   ATP + dTDP ⇌ ADP + dTTP  (cytosol)
   Genes: NDK or PF3D7_0605600

13. HCO3 equilibration reaction, EC 4.2.1.1
   CO2 + H2O ⇌ H+ + Bicarbonate  (cytosol)
   Genes: CA

14. carbamoyl-phosphate synthase (glutamine-hydrolysing), EC 6.3.5.5
   2 ATP + L-Glutamine + H2O + Bicarbonate → 2 ADP + Carbamoylphosphate + L-Glutamate + 2 H+ + Phosphate  (cytosol)
   Genes: cpsSII

15. aspartate carbamoyltransferase, EC 2.1.3.2
   L-Aspartate + Carbamoylphosphate → N-Carbamoyl-L-aspartate + H+ + Phosphate  (cytosol)
   Genes: ATCase

16. nucleoside-diphosphate kinase (ATP:GDP), EC 2.7.4.6
   ATP + GDP ⇌ ADP + GTP  (cytosol)
   Genes: PF3D7_0605600 or NDK

17. nucleoside-diphosphate kinase (ATP:UDP), EC 2.7.4.6
   ATP + UDP ⇌ ADP + UTP  (cytosol)
   Genes: NDK or PF3D7_0605600

18. CTP synthase (glutamine), EC 6.3.4.2
   ATP + L-Glutamine + H2O + UTP → ADP + CTP + L-Glutamate + 2 H+ + Phosphate  (cytosol)
   Genes: CTPS

19. orotidine-5'-phosphate decarboxylase, EC 4.1.1.23
   H+ + Orotidine5-phosphate → CO2 + UMP  (cytosol)
   Genes: OMPDC or OPRT

20. UMP kinase, EC 2.7.4.14, 2.7.4.22, 2.7.4.4
   ATP + UMP ⇌ ADP + UDP  (cytosol)
   Genes: PF3D7_0111500

21. orotate phosphoribosyltransferase, EC 2.4.2.10
   Orotidine5-phosphate + Diphosphate ⇌ Orotate + 5-Phospho-alpha-D-ribose1-diphosphate  (cytosol)
   Genes: OPRT or OMPDC

22. ribonucleoside-diphosphate reductase (ADP) (glutaredoxin)
   ADP + glutaredoxin(reduced) → dADP + glutaredoxin(oxidized) + H2O  (cytosol)
   Genes: PF3D7_1437200 and RNR and PF3D7_1015800 and GRX1

23. nucleoside-diphosphate kinase (ATP:dADP), EC 2.7.4.6
   ATP + dADP ⇌ ADP + dATP  (cytosol)
   Genes: NDK or PF3D7_0605600

24. ribonucleoside-diphosphate reductase (GDP) (glutaredoxin)
   GDP + glutaredoxin(reduced) → dGDP + glutaredoxin(oxidized) + H2O  (cytosol)
   Genes: PF3D7_1437200 and RNR and PF3D7_1015800 and GRX1

25. nucleoside-diphosphate kinase (ATP:dGDP), EC 2.7.4.6
   ATP + dGDP ⇌ ADP + dGTP  (cytosol)
   Genes: NDK or PF3D7_0605600

26. ribonucleoside-diphosphate reductase (UDP), EC 1.17.4.1
   Reducedthioredoxin + UDP → dUDP + H2O + Oxidizedthioredoxin  (cytosol)
   Genes: PF3D7_1437200 and RNR and PF3D7_1015800 and TRX1

27. nucleoside-diphosphate kinase, EC 2.7.4.6
   ATP + dUDP ⇌ ADP + dUTP  (cytosol)
   Genes: PF3D7_0605600 or NDK

28. dUTP diphosphatase, EC 3.6.1.-, 3.6.1.23, 3.6.1.9
   dUTP + H2O → dUMP + H+ + Diphosphate  (cytosol)
   Genes: dUTPase

29. pseudouridylate synthase
   alpha-D-Ribose5-phosphate + Uracil ⇌ Pseudouridine 5 phosphate + H2O  (cytosol)
   Genes: CBF5

Genes: GAK, ATCase, cpsSII, CTPS, PF3D7_0111500, DHFR-TS, DHODH, PF3D7_1472900, TMK, dUTPase, CA, PF3D7_0605600, NDK, OMPDC, OPRT, PF3D7_1437200, RNR, PF3D7_1015800, GRX1, TRX1, CBF5

Subsystem: Pyrimidine metabolism